AGORA2 Enterococcus casseliflavus EC20: Purine catabolism
Organism: Enterococcus casseliflavus EC20
18 reactions and 24 genes.

- 5-amino-1-(5-phospho-D-ribosyl)imidazole-4-carboxylate + proton => 5-amino-1-(5-phospho-D-ribosyl)imidazole + Carbon dioxide in the cytosol. 5aizc decarboxylase (EC 4.1.1.21), encoded by (ECBG_RS0104925 and ECBG_RS0104930) or ECBG_RS0104925 or ECBG_RS0104930. MetaNetX MNXR81638.
- 5-Hydroxyisourate + Water <=> 5-Hydroxy-2-oxo-4-ureido-2,5-dihydro-1H-imidazole-5-carboxylate + proton in the cytosol. 5-Hydroxyisourate amidohydrolase, encoded by WP_015509462.1 or ECBG_RS0103690 or WP_015509725.1.
- Adenosine + Water + proton => Inosine + Ammonium in the cytosol. Adenosine Deaminase (EC 3.5.4.4), encoded by ECBG_RS0108080 or WP_015510229.1. Rhea 24411; KEGG R01560; MetaNetX MNXR95432.
- Inosine + hydrogenphosphate <=> Hypoxanthine + alpha-D-Ribose 1-phosphate in the cytosol. Purine-Nucleoside Phosphorylase (Inosine) (EC 2.4.2.1, 2.4.2.15), encoded by (ECBG_RS0112930 or ECBG_RS0112935) or (deoD [WP_005226852.1] or WP_015508807.1). Rhea 27649; KEGG R01863; MetaNetX MNXR103347.
- Deoxyinosine + hydrogenphosphate <=> 2-Deoxy-D-ribose 1-phosphate + Hypoxanthine in the cytosol. Purine-Nucleoside Phosphorylase (Deoxyinosine) (EC 2.4.2.1, 2.4.2.4), encoded by (ECBG_RS0112935 or ECBG_RS0112930) or (deoD [WP_005226852.1] or WP_015508807.1). Rhea 27753; KEGG R02748; MetaNetX MNXR103348.
- 2-deoxyadenosine + hydrogenphosphate <=> 2-Deoxy-D-ribose 1-phosphate + Adenine in the cytosol. Purine-Nucleoside Phosphorylase (Deoxyadenosine) (EC 2.4.2.1), encoded by (ECBG_RS0112935 or ECBG_RS0112930) or (deoD [WP_005226852.1] or WP_015508807.1). Rhea 27745; KEGG R02557; MetaNetX MNXR103344.
- Deoxyguanosine + hydrogenphosphate <=> 2-Deoxy-D-ribose 1-phosphate + Guanine in the cytosol. Purine-Nucleoside Phosphorylase (Deoxyguanosine) (EC 2.4.2.1, 2.4.2.4), encoded by (ECBG_RS0112930 or ECBG_RS0112935) or (WP_015508807.1 or deoD [WP_005226852.1]). Rhea 27741; KEGG R01969; MetaNetX MNXR103346.
- Guanine + Water + proton => Ammonium + Xanthine in the cytosol. Guanine Deaminase (EC 3.5.4.3), encoded by (ECBG_RS0108410 or WP_015510268.1) or (WP_015510229.1 or ECBG_RS0108080). Rhea 14668; KEGG R01676; MetaNetX MNXR100464.
- Water + Xanthine <=> 5-Ureido-4-imidazole carboxylate + proton in the cytosol. Xanthine hydrolysis, encoded by ECBG_RS0107955.
- 5-Phospho-alpha-D-ribose 1-diphosphate + Xanthine => Diphosphate + Xanthosine 5-phosphate in the cytosol. xanthine phosphoribosyltransferase (EC 2.4.2.22, 2.4.2.8), encoded by ECBG_RS0110485 or (P0G38_RS07500 [WP_010749578.1] or ECBG_RS0104940). KEGG R02142; MetaNetX MNXR105243.
- Guanosine + hydrogenphosphate <=> Guanine + alpha-D-Ribose 1-phosphate in the cytosol. Purine-Nucleoside Phosphorylase (Guanosine) (EC 2.4.2.1, 2.4.2.15), encoded by (ECBG_RS0112935 or ECBG_RS0112930) or (WP_015508807.1 or deoD [WP_005226852.1]). Rhea 13236; KEGG R02147; MetaNetX MNXR103345.
- Nebularine + hydrogenphosphate <=> Purine + alpha-D-Ribose 1-phosphate in the cytosol. Purine nucleoside:orthophosphate ribosyltransferase, encoded by WP_015508807.1 or deoD [WP_005226852.1].
- hydrogenphosphate + Urate-3-ribonucleoside <=> alpha-D-Ribose 1-phosphate + Urate in the cytosol. Urate-3-ribonucleoside:orthophosphate D-ribosyltransferase, encoded by ECBG_RS0112890 or WP_015508804.1.
- Adenosine + Water => Adenine + D-ribose in the cytosol. adenosine hydrolase (EC 3.2.2.8), encoded by ECBG_RS0108500. MetaNetX MNXR68287.
- Allantoin + Water => allantoate + proton in the cytosol. allantoinase (EC 3.5.2.5), encoded by ECBG_RS0116025. MetaNetX MNXR81659.
- N-Formimidoylglycine <=> 4-Imidazolone + Water + proton in the cytosol. N-Formiminoglycine hydroxylase, encoded by ECBG_RS0107955.
- Nicotinamide adenine dinucleotide + (-)-Ureidoglycolate => proton + Nicotinamide adenine dinucleotide - reduced + Oxalureate in the cytosol. ureidoglycolate dehydrogenase (EC 1.1.1.154), encoded by (allD [WP_015509198.1] or allD [WP_015509185.1] or ECBG_RS0116075 or ECBG_RS0116170) or (allD [WP_015509198.1] or ECBG_RS0116075 or ECBG_RS0116170 or allD [WP_015509185.1]). MetaNetX MNXR5296.
- Nicotinamide adenine dinucleotide phosphate + (-)-Ureidoglycolate <=> proton + Nicotinamide adenine dinucleotide phosphate - reduced + Oxalureate in the cytosol. (S)-urdglyc[c]:nad[c]P+ oxidoreductase (EC 1.1.1.154), encoded by (allD [WP_015509198.1] or ECBG_RS0116075 or ECBG_RS0116170 or allD [WP_015509185.1]) or (allD [WP_015509198.1] or ECBG_RS0116075 or ECBG_RS0116170 or allD [WP_015509185.1]). MetaNetX MNXR6856.

Genes: ECBG_RS0104925, ECBG_RS0104930, WP_015509462.1, ECBG_RS0103690, WP_015509725.1, ECBG_RS0108080, WP_015510229.1, ECBG_RS0108500, ECBG_RS0116025, ECBG_RS0107955, ECBG_RS0108410, WP_015510268.1, WP_015508807.1, deoD, ECBG_RS0112935, ECBG_RS0112930, allD, ECBG_RS0116075, ECBG_RS0116170, ECBG_RS0112890, WP_015508804.1, ECBG_RS0110485, P0G38_RS07500, ECBG_RS0104940